Pathway: Sulfur relay system - Aggregatibacter actinomycetemcomitans ANH9381
KEGG pathway aao04122
Organism: Aggregatibacter actinomycetemcomitans ANH9381 (Prokaryotes > Bacteria > other Gammaproteobacteria > Aggregatibacter)
The steps and any description are KEGG's general ones. This genome's genes are matched to them by orthology.
Only part of this genome's gene assignments is listed here.
Class: Genetic Information Processing > Folding, sorting and degradation

Interactions and regulation (reference wiring, genes placed by orthology)
  Key: -> activation, -| inhibition, => induced expression, =| repressed expression, --- binding, -+- dissociation, ..> indirect effect, -/- lost interaction, ... state change.
  ANH9381_1200 [iscS] -> ANH9381_1345 [moeB]
  ANH9381_1200 [iscS] -> ANH9381_1759 [thiI]

Genes
  ANH9381_0975: tRNA-specific 2-thiouridylase MnmA [K00566; EC 2.8.1.13]
  ANH9381_1759: thiamine biosynthesis protein ThiI [K03151; EC 2.8.1.4]
  ANH9381_1752: molybdopterin converting factor subunit 2 [K03635; EC 2.8.1.12]
  ANH9381_1754: molybdenum cofactor biosynthesis protein C [K03637; EC 4.6.1.17]
  ANH9381_1755: molybdenum cofactor biosynthesis protein A [K03639; EC 4.1.99.22]
  ANH9381_0585: molybdopterin biosynthesis mog protein [K03831; EC 2.7.7.75]
  ANH9381_1200: cysteine desulfurase [K04487; EC 2.8.1.7]
  ANH9381_1345: molybdopterin biosynthesis protein MoeB [K21029; EC 2.7.7.80]
